# Oxidative phosphorylation - Escherichia coli UMNK88 (ETEC, porcine)
KEGG pathway eun00190
Organism: Escherichia coli UMNK88 (ETEC, porcine) (Prokaryotes > Bacteria > Enterobacteria > Escherichia)
Genes are placed on KEGG's reference pathway by orthology. The organism may not use every step.
Class: Metabolism > Energy metabolism

Reactions:
* Succinate + Quinone => Fumarate + Hydroquinone. Quinone + Succinate <=> Hydroquinone + Fumarate (R02164, EC 1.3.5.1). Catalysed by succinate dehydrogenase flavoprotein subunit: sdhA (UMNK88_759); succinate dehydrogenase iron-sulfur subunit: UMNK88_760; succinate dehydrogenase cytochrome b subunit: sdhC (UMNK88_757); succinate dehydrogenase membrane anchor subunit: sdhD (UMNK88_758); succinate dehydrogenase flavoprotein subunit: frdA (UMNK88_5094); succinate dehydrogenase iron-sulfur subunit: UMNK88_5093; succinate dehydrogenase subunit C: UMNK88_5092; succinate dehydrogenase subunit D: UMNK88_5091.
* Ubiquinone + NADH + H+ => Ubiquinol + NAD+. Ubiquinone + NADH + H+ + 4 H+ <=> Ubiquinol + NAD+ + 4 H+ (R11945, EC 7.1.1.2). Catalysed by NADH-quinone oxidoreductase subunit A: UMNK88_2838; NADH-quinone oxidoreductase subunit B: UMNK88_2837; NADH-quinone oxidoreductase subunit E: nuoE (UMNK88_2835); NADH-quinone oxidoreductase subunit F: nuoF (UMNK88_2834); NADH-quinone oxidoreductase subunit G: nuoG (UMNK88_2833); NADH-quinone oxidoreductase subunit H: UMNK88_2832; NADH-quinone oxidoreductase subunit I: UMNK88_2831; NADH-quinone oxidoreductase subunit J: UMNK88_2830; NADH-quinone oxidoreductase subunit K: UMNK88_2829; NADH-quinone oxidoreductase subunit L: UMNK88_2828; NADH-quinone oxidoreductase subunit M: UMNK88_2827; NADH-quinone oxidoreductase subunit N: UMNK88_2826; NADH-quinone oxidoreductase subunit C/D: nuoD (UMNK88_2836).

Other genes on the map:
* UMNK88_1133: cytochrome bd-II oxidase, subunit I AppC [K00425; EC 7.1.1.7]
* appB (UMNK88_1134): cytochrome d ubiquinol oxidase, subunit II AppB [K00426; EC 7.1.1.7]
* UMNK88_1380: NADH dehydrogenase [K03885; EC 1.6.5.9]
* UMNK88_3098: polyphosphate kinase [K00937; EC 2.7.4.1]
* atpC (UMNK88_4543): ATP synthase F1, epsilon subunit AtpC [K02114]
* atpD (UMNK88_4544): ATP synthase F1, beta subunit AtpD [K02112; EC 7.1.2.2, 7.2.2.1]
* atpG (UMNK88_4545): ATP synthase F1, gamma subunit AtpG [K02115]
* atpA (UMNK88_4546): ATP synthase F1, alpha subunit AtpA [K02111; EC 7.1.2.2, 7.2.2.1]
* atpH (UMNK88_4547): ATP synthase F1, delta subunit AtpH [K02113]
* atpF (UMNK88_4548): ATP synthase F0, B subunit AtpF [K02109]
* atpE (UMNK88_4549): ATP synthase F0, C subunit AtpE [K02110]
* atpB (UMNK88_4550): ATP synthase F0, A subunit AtpB [K02108]
* cyoE (UMNK88_478): protoheme IX farnesyltransferase CyoE [K02257; EC 2.5.1.141]
* cyoD (UMNK88_479): cytochrome O ubiquinol oxidase subunit IV CyoD [K02300]
* cyoC (UMNK88_480): cytochrome O ubiquinol oxidase subunit III CyoC [K02299]
* cyoB (UMNK88_481): cytochrome O ubiquinol oxidase subunit I CyoB [K02298; EC 7.1.1.3]
* cyoA (UMNK88_482): ubiquinol oxidase subunit II CyoA [K02297; EC 7.1.1.3]
* UMNK88_5173: inorganic pyrophosphatase [K01507; EC 3.6.1.1]
* UMNK88_770: cytochrome d ubiquinol oxidase, subunit I CydA [K00425; EC 7.1.1.7]
* cydB (UMNK88_771): cytochrome d ubiquinol oxidase, subunit II CydB [K00426; EC 7.1.1.7]
* UMNK88_772: cyd operon protein YbgT [K00424; EC 7.1.1.7]

Compounds on the reference map, across all species:
H2O; ATP; NAD+; NADH; Oxygen; ADP; Orthophosphate; Diphosphate; Succinate; H+; Fumarate; Triphosphate

Modules complete in this genome:
* Fumarate reductase, prokaryotes (M00150)
* Cytochrome bd ubiquinol oxidase (M00153)
* NADH:quinone oxidoreductase, prokaryotes (M00144)
* Succinate dehydrogenase, prokaryotes (M00149)
* Cytochrome o ubiquinol oxidase (M00417)
* F-type ATPase, prokaryotes and chloroplasts (M00157)
